One subsystem of 105841.48 (emmamglass/ProbioticsAndWomensHealth), a genome-scale metabolic model of Anaerostipes caccae: 16 reactions and 21 genes.
The model file names no subsystems; reactions are grouped by the subsystem or pathway that their identifiers have in BiGG, VMH, KEGG or MetaCyc, so a group may be only a fragment of its pathway.
The model names genes by KEGG entries, such as acac:EYQ97_10485. These are probably homologs, not this organism's own genes.

- N-Acetylmuramate + Protein N-pros-phosphohistidine <=> 2-acetamido-3-O-[(1R)-1-carboxylatoethyl]-2-deoxy-6-O-phosphonato-beta-D-glucopyranose + Protein histidine in the cytosol. Protein-N(pai)-phosphohistidine:sugar N(pai)-phosphotransferase (EC 2.7.1.69), encoded by acac:EYQ97_10485 or acac:EYQ97_01900 or acac:EYQ97_01340 or phx:KGNDJEFE_00644.
- N-Acetyl-beta-D-glucosamine + Protein N-pros-phosphohistidine <=> N-Acetyl-D-glucosamine 6-phosphate + Protein histidine in the cytosol. Protein-N(pai)-phosphohistidine:sugar N(pai)-phosphotransferase (EC 2.7.1.69), encoded by acac:EYQ97_10760.
- N-Acetyl-D-glucosamine 6-phosphate + H2O <=> Acetate + D-Glucosamine phosphate in the cytosol. N-Acetyl-D-glucosamine-6-phosphate amidohydrolase (EC 3.5.1.25), encoded by acac:EYQ97_10750.
- D-Glucosamine phosphate <=> D-Glucosamine1-phosphate in the cytosol. Phosphoglucosamine Mutase (EC 5.4.2.10), encoded by acac:EYQ97_05155.
- Acetyl-CoA + D-Glucosamine1-phosphate => CoA + H+ + N-Acetyl-D-glucosamine1-phosphate in the cytosol. Glucosamine-1-Phosphate N-Acetyltransferase (EC 2.3.1.157), encoded by det:DET0529.
- N-Acetyl-D-glucosamine1-phosphate + UTP <=> PPi + UDP-N-acetylglucosamine in the cytosol. Udp-N-Acetylglucosamine Diphosphorylase (EC 2.7.7.23), encoded by det:DET0529.
- H2O + 2 NAD + UDP-N-acetylglucosamine <=> UDP-N-acetyl-D-glucosaminouronate + 2 NADH + 3 H+ in the cytosol. UDP-N-acetyl-D-glucosamine:NAD+ 6-oxidoreductase (EC 1.1.1.136), encoded by emt:CPZ25_005085.
- UDP-N-acetylglucosamine + Phosphoenolpyruvate => UDP-N-acetylglucosamine enolpyruvate + Phosphate in the cytosol. Phosphoenolpyruvate:Udp-N-Acetyl-D-Glucosamine 1-Carboxyvinyl-Transferase (EC 2.5.1.7), encoded by tfl:RPIT_05960 or acac:EYQ97_01270.
- NADP + UDP-MurNAc <=> NADPH + H+ + UDP-N-acetylglucosamine enolpyruvate in the cytosol. UDP-N-acetylmuramate:NADP+ oxidoreductase (EC 1.1.1.158, 1.3.1.98), encoded by acac:EYQ97_03475.
- UDP-MurNAc + NAD <=> NADH + H+ + UDP-N-acetylglucosamine enolpyruvate in the cytosol. UDP-N-acetylmuramate:NADP+ oxidoreductase (EC 1.1.1.158, 1.3.1.98), encoded by acac:EYQ97_03475.
- UDP-N-acetylglucosamine => UDP-2-acetamido-2,6-dideoxy-beta-L-arabino-4-hexulose + H2O in the cytosol. Udp-N-Acetylglucosamine Hydro-Lyase (Inverting; Udp-2-Acetamido-2,6-Dideoxy-Beta-L-Arabino-Hexos-4-Ulose-Forming) (EC 4.2.1.115), encoded by gah:GAH_01467.
- H2O + D-Glucosamine phosphate <=> NH3 + 6-O-phosphonato-beta-D-fructofuranose in the cytosol. D-Glucosamine-6-Phosphate Aminohydrolase (Ketol Isomerizing) (EC 3.5.99.6), encoded by acac:EYQ97_10755 or acac:EYQ97_13595.
- N-Acetyl-D-glucosamine 6-phosphate <=> N-Acetylmannosamine 6-phosphate in the cytosol. N-Acetyl-D-glucosamine 6-phosphate 2-epimerase (EC 5.1.3.9), encoded by acac:EYQ97_09150.
- Chitobiose + H2O <=> 2 N-Acetyl-beta-D-glucosamine in the cytosol. chitobiose N-acetylglucosaminohydrolase (EC 3.2.1.52), encoded by fls:GLV81_17580 or aaxa:NCTC10138_00181 or acac:EYQ97_13240.
- UDP-L-Ara4O + L-Glutamate <=> UDP-L-Ara4N + 2-Oxoglutarate in the cytosol. rxn07474 (EC 2.6.1.87, 2.6.1.92), encoded by hpak:JT17_03390.
- UDP-2,3-diacetamido-2,3-dideoxy-alpha-D-glucuronate <=> UDP-2,3-diacetamido-2,3-dideoxy-alpha-D-mannuronate in the cytosol. 2,3-diacetamido-2,3-dideoxy-alpha-D-glucuronate 2-epimerase (EC 5.1.3.23), encoded by psyo:PB01_04645.

Subsystem: Amino sugar and nucleotide sugar metabolism